One subsystem of AGORA2 Staphylococcus aureus M0270, a genome-scale metabolic model of Staphylococcus aureus M0270, version 2.01: 9 reactions and 6 genes.

reaction | equation | compartment | EC | gene rule | PMID
6-phospho-beta-galactosidase | H2O + Lactose 6-phosphate ⇌ 6-Phospho-D-galactose + D-glucose | cytosol | 3.2.1.85 | - | -
6-phospho-beta-galactosidase | H2O + Lactose 6-phosphate ⇌ 6-Phospho-D-galactose + beta D-glucose | cytosol | 3.2.1.85 | B957_RS04345 | -
galactose-6-phosphate isomerase | 6-Phospho-D-galactose ⇌ D-Tagatose 6-phosphate | cytosol | 5.3.1.26 | - | -
Galactitol-1-phosphate dehydrogenase | Galactitol 1-phosphate + NAD+ ⇌ H+ + NADH + D-Tagatose 6-phosphate | cytosol | 1.1.1.251 | B957_RS08045 | -
Galactokinase | ATP + D-Galactose → ADP + D-galactopyranose 1-phosphate + H+ | cytosol | 2.7.1.6 | - | -
UDPglucose-Hexose-1-Phosphate Uridylyltransferase | D-galactopyranose 1-phosphate + UDPglucose ⇌ D-Glucose 1-phosphate + UDP-D-galactose(2-) | cytosol | 2.7.7.12 | - | -
UTP-Glucose-1-Phosphate Uridylyltransferase | D-Glucose 1-phosphate + H+ + UTP ⇌ Diphosphate + UDPglucose | cytosol | 2.7.7.9 | B957_RS05840 | -
UDPglucose 4-Epimerase | UDPglucose ⇌ UDP-D-galactose(2-) | cytosol | 5.1.3.2 | B957_RS07625 or B957_RS07450 | -
Tagatose-bisphosphate aldolase | D-Tagatose 1,6-biphosphate ⇌ Dihydroxyacetone phosphate + Glyceraldehyde 3-phosphate | cytosol | 4.1.2.40 | B957_RS04360 | -

Subsystem: Galactose metabolism